BV (cumbof/muODE): fatty acid salvage
Organism: an organism or community that the file does not name
33 reactions and 3 genes.

1. Butanoate:CoA ligase (AMP-forming) (rxn00873_c0), EC 6.2.1.2, 6.2.1.3
   ATP + CoA + Butyrate => H+ + AMP + PPi + Butyryl-CoA  (cytosol)
   Genes: CP000139_1_1513 or CP000139_1_2746 or CP000139_1_9
   KEGG R01176; MetaNetX MNXR106852

2. Palmitate:CoA ligase (AMP-forming) (rxn00947_c0), EC 6.2.1.2, 6.2.1.3
   ATP + CoA + Palmitate => H+ + AMP + PPi + Palmitoyl-CoA  (cytosol)
   Genes: CP000139_1_1513 or CP000139_1_2746 or CP000139_1_9
   KEGG R01280; MetaNetX MNXR99153

3. FACOAL140(ISO) (rxn05247_c0), EC 6.2.1.2, 6.2.1.3
   ATP + CoA + fa1 => AMP + PPi + fa1coa  (cytosol)
   Genes: CP000139_1_1513 or CP000139_1_2746 or CP000139_1_9

4. FACOAL150(anteiso) (rxn05248_c0), EC 6.2.1.2, 6.2.1.3
   ATP + CoA + fa4 => AMP + PPi + fa4coa  (cytosol)
   Genes: CP000139_1_1513 or CP000139_1_2746 or CP000139_1_9

5. FACOAL150(ISO) (rxn05249_c0), EC 6.2.1.2, 6.2.1.3
   ATP + CoA + fa3 => AMP + PPi + fa3coa  (cytosol)
   Genes: CP000139_1_1513 or CP000139_1_2746 or CP000139_1_9

6. FACOAL160(ISO) (rxn05250_c0), EC 6.2.1.2, 6.2.1.3
   ATP + CoA + fa6 => AMP + PPi + fa6coa  (cytosol)
   Genes: CP000139_1_1513 or CP000139_1_2746 or CP000139_1_9

7. FACOAL170(anteiso) (rxn05251_c0), EC 6.2.1.2, 6.2.1.3
   ATP + CoA + fa12 => AMP + PPi + fa12coa  (cytosol)
   Genes: CP000139_1_1513 or CP000139_1_2746 or CP000139_1_9

8. FACOAL170(ISO) (rxn05252_c0), EC 6.2.1.2, 6.2.1.3
   ATP + CoA + fa11 => AMP + PPi + fa11coa  (cytosol)
   Genes: CP000139_1_1513 or CP000139_1_2746 or CP000139_1_9

9. acyl-coenzyme A ligase (rxn05736_c0), EC 6.2.1.2, 6.2.1.3
   ATP + CoA + Myristic acid => H+ + AMP + PPi + Myristoyl-CoA  (cytosol)
   Genes: CP000139_1_1513 or CP000139_1_2746 or CP000139_1_9

10. fatty-acid-CoA ligase (decanoate transport via vectoral Co-A coupling) (rxn08448_c0), EC 6.2.1.2, 6.2.1.3
   ATP [cytosol] + CoA [cytosol] + H+ [extracellular space] + Decanoate [extracellular space] => 2 H+ [cytosol] + AMP [cytosol] + PPi [cytosol] + Decanoyl-CoA [cytosol]
   Genes: CP000139_1_1513 or CP000139_1_2746 or CP000139_1_9

11. fatty-acid-CoA ligase (dodecanoate transport via vectoral Co-A coupling) (rxn08449_c0), EC 6.2.1.2, 6.2.1.3
   ATP [cytosol] + CoA [cytosol] + H+ [extracellular space] + ddca [extracellular space] => 2 H+ [cytosol] + AMP [cytosol] + PPi [cytosol] + Lauroyl-CoA [cytosol]
   Genes: CP000139_1_1513 or CP000139_1_2746 or CP000139_1_9

12. fatty-acid-CoA ligase (tetradecanoate transport via vectoral Co-A coupling) (rxn08450_c0), EC 6.2.1.2, 6.2.1.3
   ATP [cytosol] + CoA [cytosol] + H+ [extracellular space] + Myristic acid [extracellular space] => 2 H+ [cytosol] + AMP [cytosol] + PPi [cytosol] + Myristoyl-CoA [cytosol]
   Genes: CP000139_1_1513 or CP000139_1_2746 or CP000139_1_9

13. fatty-acid-CoA ligase (tetradecenoate transport via vectoral Co-A coupling) (rxn08451_c0), EC 6.2.1.2, 6.2.1.3
   ATP [cytosol] + CoA [cytosol] + H+ [extracellular space] + tetradecenoate [extracellular space] => H+ [cytosol] + AMP [cytosol] + PPi [cytosol] + Tetradecenoyl-CoA [cytosol]
   Genes: CP000139_1_1513 or CP000139_1_2746 or CP000139_1_9

14. fatty-acid-CoA ligase (hexadecanoate transport via vectoral Co-A coupling) (rxn08452_c0), EC 6.2.1.2, 6.2.1.3
   ATP [cytosol] + CoA [cytosol] + H+ [extracellular space] + Palmitate [extracellular space] => 2 H+ [cytosol] + AMP [cytosol] + PPi [cytosol] + Palmitoyl-CoA [cytosol]
   Genes: CP000139_1_1513 or CP000139_1_2746 or CP000139_1_9

15. fatty-acid-CoA ligase (hexadecenoate transport via vectoral Co-A coupling) (rxn08453_c0), EC 6.2.1.2, 6.2.1.3
   ATP [cytosol] + CoA [cytosol] + H+ [extracellular space] + hexadecenoate [extracellular space] => H+ [cytosol] + AMP [cytosol] + PPi [cytosol] + Hexadecenoyl-CoA [cytosol]
   Genes: CP000139_1_1513 or CP000139_1_2746 or CP000139_1_9

16. fatty-acid-CoA ligase (octadecanoate transport via vectoral Co-A coupling) (rxn08454_c0), EC 6.2.1.2, 6.2.1.3
   ATP [cytosol] + CoA [cytosol] + H+ [extracellular space] + ocdca [extracellular space] => 2 H+ [cytosol] + AMP [cytosol] + PPi [cytosol] + strcoa [cytosol]
   Genes: CP000139_1_1513 or CP000139_1_2746 or CP000139_1_9

17. fatty-acid-CoA ligase (octadecenoate transport via vectoral Co-A coupling) (rxn08455_c0), EC 6.2.1.2, 6.2.1.3
   ATP [cytosol] + CoA [cytosol] + H+ [extracellular space] + octadecenoate [extracellular space] => H+ [cytosol] + AMP [cytosol] + PPi [cytosol] + Octadecenoyl-CoA [cytosol]
   Genes: CP000139_1_1513 or CP000139_1_2746 or CP000139_1_9

18. fatty-acid-CoA ligase (hexanoate transport via vectoral Co-A coupling) (rxn08456_c0), EC 6.2.1.2, 6.2.1.3
   ATP [cytosol] + CoA [cytosol] + H+ [extracellular space] + Hexanoate [extracellular space] => 2 H+ [cytosol] + AMP [cytosol] + PPi [cytosol] + Hexanoyl-CoA [cytosol]
   Genes: CP000139_1_1513 or CP000139_1_2746 or CP000139_1_9

19. fatty-acid-CoA ligase (octanoate transport via vectoral Co-A coupling) (rxn08457_c0), EC 6.2.1.2, 6.2.1.3
   ATP [cytosol] + CoA [cytosol] + H+ [extracellular space] + octanoate [extracellular space] => 2 H+ [cytosol] + AMP [cytosol] + PPi [cytosol] + Octanoyl-CoA [cytosol]
   Genes: CP000139_1_1513 or CP000139_1_2746 or CP000139_1_9

20. octanoyl-CoA ligase (rxn09444_c0), EC 6.2.1.2, 6.2.1.3
   ATP + CoA + octanoate => H+ + AMP + PPi + Octanoyl-CoA  (cytosol)
   Genes: CP000139_1_1513 or CP000139_1_2746 or CP000139_1_9
   MetaNetX MNXR99205

21. fatty-acid--CoA ligase (octadecynoate) (rxn09447_c0), EC 6.2.1.2, 6.2.1.3
   ATP + CoA + octadecynoate => AMP + PPi + Octadecynoyl-CoA  (cytosol)
   Genes: CP000139_1_1513 or CP000139_1_2746 or CP000139_1_9

22. acyl-coenzyme A ligase (rxn09449_c0), EC 6.2.1.2, 6.2.1.3
   ATP + CoA + ocdca => H+ + AMP + PPi + strcoa  (cytosol)
   Genes: CP000139_1_1513 or CP000139_1_2746 or CP000139_1_9
   MetaNetX MNXR99164

23. acyl-coenzyme A ligase (rxn09452_c0), EC 6.2.1.2, 6.2.1.3
   ATP + CoA + ddca => H+ + AMP + PPi + Lauroyl-CoA  (cytosol)
   Genes: CP000139_1_1513 or CP000139_1_2746 or CP000139_1_9
   MetaNetX MNXR120051

24. fatty-acid--CoA ligase (decanoate), peroxisomal (rxn09453_c0), EC 6.2.1.2, 6.2.1.3
   ATP + CoA + Decanoate => H+ + AMP + PPi + Decanoyl-CoA  (cytosol)
   Genes: CP000139_1_1513 or CP000139_1_2746 or CP000139_1_9
   MetaNetX MNXR118203

25. fatty-acid--CoA ligase (Iso-C16:1) (rxn10019_c0), EC 6.2.1.2, 6.2.1.3
   ATP + CoA + Fatty acid (Iso-C16:1) <=> H+ + AMP + PPi + Iso-C16:1 CoA  (cytosol)
   Genes: CP000139_1_1513 or CP000139_1_2746 or CP000139_1_9

26. fatty-acid--CoA ligase (anteiso-C17:1) (rxn10020_c0), EC 6.2.1.2, 6.2.1.3
   ATP + CoA + Fatty acid (Anteiso-C17:1) <=> H+ + AMP + PPi + Anteiso-C17:1 CoA  (cytosol)
   Genes: CP000139_1_1513 or CP000139_1_2746 or CP000139_1_9

27. fatty-acid--CoA ligase (Iso-C17:1) (rxn10021_c0), EC 6.2.1.2, 6.2.1.3
   ATP + CoA + Fatty acid (Iso-C17:1) <=> H+ + AMP + PPi + Iso-C17:1 CoA  (cytosol)
   Genes: CP000139_1_1513 or CP000139_1_2746 or CP000139_1_9

28. fatty-acid--CoA ligase (Iso-C14:0) (rxn10404_c0), EC 6.2.1.2, 6.2.1.3
   ATP + CoA + fa1 => AMP + PPi + Iso-C14:0 CoA  (cytosol)
   Genes: CP000139_1_1513 or CP000139_1_2746 or CP000139_1_9

29. fatty-acid--CoA ligase (anteiso-C15:0) (rxn10405_c0), EC 6.2.1.2, 6.2.1.3
   ATP + CoA + fa4 => AMP + PPi + Anteiso-C15:0 CoA  (cytosol)
   Genes: CP000139_1_1513 or CP000139_1_2746 or CP000139_1_9

30. fatty-acid--CoA ligase (Iso-C15:0) (rxn10406_c0), EC 6.2.1.2, 6.2.1.3
   ATP + CoA + fa3 => AMP + PPi + Iso-C15:0 CoA  (cytosol)
   Genes: CP000139_1_1513 or CP000139_1_2746 or CP000139_1_9

31. fatty-acid--CoA ligase (Iso-C16:0) (rxn10407_c0), EC 6.2.1.2, 6.2.1.3
   ATP + CoA + fa6 => AMP + PPi + Iso-C16:0 CoA  (cytosol)
   Genes: CP000139_1_1513 or CP000139_1_2746 or CP000139_1_9

32. fatty-acid--CoA ligase (Iso-C17:0) (rxn10409_c0), EC 6.2.1.2, 6.2.1.3
   ATP + CoA + fa11 => AMP + PPi + Iso-C17:0 CoA  (cytosol)
   Genes: CP000139_1_1513 or CP000139_1_2746 or CP000139_1_9

33. acyl coa transferase (c18:1(c9)) (rxn12282_c0), EC 6.2.1.2, 6.2.1.3
   ATP + CoA + Oleate => H+ + AMP + PPi + cis-octadec-9-enoyl-coa  (cytosol)
   Genes: CP000139_1_1513 or CP000139_1_2746 or CP000139_1_9
   MetaNetX MNXR122919

Genes: CP000139_1_1513, CP000139_1_2746, CP000139_1_9